C5-Branched dibasic acid metabolism in Shewanella piezotolerans (strain WP3 / JCM 13877)
Subsystem of Path2Models BMID000000140839, a genome-scale metabolic model of Shewanella piezotolerans (strain WP3 / JCM 13877). It holds 6 reactions and 15 genes.
The model assigns no subsystems; reactions are grouped by the KEGG pathway of their KEGG reaction, so a group may be only a fragment of its pathway. Arrows are two-way because the pipeline did not curate directions.

1. R03898 (MNXR15483_i), EC 4.2.1.35
   H2O + citraconate(2-) ⇌ D-erythro-3-methylmalate(2-)  (intracellular)
   Genes: swp_2215 or swp_2216

2. (2R,3S)-3-methylmalate:NAD+ oxidoreductase (MNXR14719_i), EC 1.1.1.85, 1.1.1.n5
   NADH(2-) + CO(2) + 2-oxobutanoate ⇌ D-erythro-3-methylmalate(2-) + NAD(+)  (intracellular)
   Genes: swp_2214

3. (R)-2-Methylmalate hydro-lyase (MNXR7636_i), EC 4.2.1.35
   H2O + citraconate(2-) ⇌ D-citramalate(2-)  (intracellular)
   Genes: swp_2215 or swp_2216

4. pyruvate:pyruvate acetaldehydetransferase (decarboxylating) (MNXR392_i), EC 2.2.1.6, 4.1.3.18
   H(+) + 2 pyruvate ⇌ CO(2) + 2-acetyllactate  (intracellular)
   Genes: swp_0359 or swp_0360 or swp_2842 or swp_2843 or MetaCyc_GH6V_353_MONOMER or MetaCyc_GH6V_352_MONOMER or MetaCyc_GH6V_2783_MONOMER or MetaCyc_GH6V_2784_MONOMER

5. Itaconate:CoA ligase (ADP-forming) (MNXR3139_i), EC 6.2.1.5
   CoA + itaconate(2-) + ATP ⇌ itaconyl-CoA(5-) + ADP + phosphate  (intracellular)
   Genes: swp_2946 or swp_2947

6. 4-hydroxy-4-methyl-2-oxoglutarate pyruvate-lyase (pyruvate-forming) (MNXR7097_i), EC 4.1.3.17
   2 pyruvate ⇌ 4-hydroxy-4-methyl-2-oxoglutarate(2-)  (intracellular)
   Genes: MetaCyc_GH6V_1695_MONOMER or MetaCyc_GH6V_4136_MONOMER

Genes: swp_2215, swp_2216, swp_2214, swp_0359, swp_0360, swp_2842, swp_2843, MetaCyc_GH6V_353_MONOMER, MetaCyc_GH6V_352_MONOMER, MetaCyc_GH6V_2783_MONOMER, MetaCyc_GH6V_2784_MONOMER, swp_2946, swp_2947, MetaCyc_GH6V_1695_MONOMER, MetaCyc_GH6V_4136_MONOMER